Cardiolipin Biosynthesis CL(i-13:0/i-20:0/a-25:0/a-21:0) (SMP0059597, PW060536)

Organism: Homo sapiens
Category: Disease

Reactions and transport:
1. NADH + Dihydroxyacetone phosphate + Hydrogen Ion => NAD + Glycerol 3-phosphate; catalyst: Glycerol-3-phosphate dehydrogenase [NAD(+)], cytoplasmic (GPD1)
2. Isotridecanoyl-CoA + Glycerol 3-phosphate => Coenzyme A + LPA(i-13:0/0:0); catalyst: Glycerol-3-phosphate acyltransferase 1, mitochondrial (GPAM)
3. LPA(i-13:0/0:0) + Isoeicosanoyl-CoA => Coenzyme A + PA(i-13:0/i-20:0); catalyst: 1-acyl-sn-glycerol-3-phosphate acyltransferase epsilon (AGPAT5)
4. Cytidine triphosphate + PA(i-13:0/i-20:0) => CDP-DG(i-13:0/i-20:0) + Pyrophosphate; catalyst: Phosphatidate cytidylyltransferase 2 (CDS2); EC 2.7.7.41
5. CDP-DG(i-13:0/i-20:0) + Glycerol 3-phosphate => Cytidine monophosphate + PGP(i-13:0/i-20:0); catalyst: CDP-diacylglycerol--glycerol-3-phosphate 3-phosphatidyltransferase, mitochondrial (PGS1); EC 2.7.8.5
6. Water + PGP(i-13:0/i-20:0) => PG(i-13:0/i-20:0) + Phosphate; catalyst: Phosphatidylglycerophosphatase and protein-tyrosine phosphatase 1 (PTPMT1)
7. PG(i-13:0/i-20:0) + CDP-DG(a-25:0/a-21:0) => Cytidine monophosphate + CL(i-13:0/i-20:0/a-25:0/a-21:0); catalyst: Cardiolipin synthase (CRLS1)

Linked pathways:
Glycolysis via Dihydroxyacetone phosphate

Proteins:
Phosphatidate cytidylyltransferase 2 (CDS2, O95674); Cardiolipin synthase (CRLS1, Q9UJA2); CDP-diacylglycerol--glycerol-3-phosphate 3-phosphatidyltransferase, mitochondrial (PGS1, Q32NB8); Glycerol-3-phosphate acyltransferase 1, mitochondrial (GPAM, Q9HCL2); Glycerol-3-phosphate dehydrogenase [NAD(+)], cytoplasmic (GPD1, P21695); Phosphatidylglycerophosphatase and protein-tyrosine phosphatase 1 (PTPMT1, Q8WUK0); 1-acyl-sn-glycerol-3-phosphate acyltransferase epsilon (AGPAT5, Q9NUQ2)

Metabolites:
CDP-DG(a-25:0/a-21:0); CDP-DG(i-13:0/i-20:0); CL(i-13:0/i-20:0/a-25:0/a-21:0); Coenzyme A; Cytidine monophosphate; Cytidine triphosphate; Dihydroxyacetone phosphate; Glycerol 3-phosphate; Hydrogen Ion; Isoeicosanoyl-CoA; Isotridecanoyl-CoA; LPA(i-13:0/0:0); NAD; NADH; PA(i-13:0/i-20:0); PG(i-13:0/i-20:0); PGP(i-13:0/i-20:0); Phosphate; Pyrophosphate; Water

Summary:
Cardiolipin (CL) is an important component of the inner mitochondrial membrane where it constitutes about 20% of the total lipid composition. It is essential for the optimal function of numerous enzymes that are involved in mitochondrial energy metabolism. (Wikipedia) Cardiolipin biosynthesis occurs mainly in the mitochondria, but there also exists an alternative synthesis route for CDP-diacylglycerol that takes place in the endoplasmic reticulum. This second route may supplement this pathway. All membrane-localized enzymes are coloured dark green in the image. First, dihydroxyacetone phosphate (or glycerone phosphate) from glycolysis is used by the cytosolic enzyme glycerol-3-phosphate dehydrogenase [NAD(+)] to synthesize sn-glycerol 3-phosphate. Second, the mitochondrial outer membrane enzyme glycerol-3-phosphate acyltransferase esterifies an acyl-group to the sn-1 position of sn-glycerol 3-phosphate to form 1-acyl-sn-glycerol 3-phosphate (lysophosphatidic acid or LPA). Third, the enzyme 1-acyl-sn-glycerol-3-phosphate acyltransferase converts LPA into phosphatidic acid (PA or 1,2-diacyl-sn-glycerol 3-phosphate) by esterifying an acyl-group to the sn-2 position of the glycerol backbone. PA is then transferred to the inner mitochondrial membrane to continue cardiolipin synthesis. Fourth, magnesium-dependent phosphatidate cytidylyltransferase catalyzes the conversion of PA into CDP-diacylglycerol. Fifth, CDP-diacylglycerol--glycerol-3-phosphate 3-phosphatidyltransferase synthesizes phosphatidylglycerophosphate (PGP). Sixth, phosphatidylglycerophosphatase and protein-tyrosine phosphatase dephosphorylates PGP to form phosphatidylglycerol (PG). Last, cardiolipin synthase catalyzes the synthesis of cardiolipin by transferring a phosphatidyl group from a second CDP-diacylglycerol to PG. It requires a divalent metal cation cofactor. Newly synthesized cardiolipins undergo remodeling, a process carried out by the enzyme tafazzin. A mutated tafazzin gene disrupts this post-synthetic remodeling and causes Barth syndrome (BTHS), an X-linked human disease (PMID: 16973164). BTHS patients seem to lack acyl specificity and consequently, many potential cardiolipin species can exist (PMID: 16226238).

References:
PMID 16678169, PMID 21173190, PMID 22409430, PMID 18238778, PMID 16460752, PMID 24549054, PMID 7772607, PMID 14702039, PMID 17974005